Lreu_SD2112 (Lactobacillus_reuteri_MM41A_GEM): Sterol Biosynthesis
Organism: Limosilactobacillus reuteri
7 reactions and 5 genes.
The model file names no subsystems; reactions are grouped by the subsystem or pathway that their identifiers have in BiGG, VMH, KEGG or MetaCyc, so a group may be only a fragment of its pathway.

1. Hydroxymethylglutaryl CoA reductase (HMGCOAR), EC 1.1.1.34
   CoA + R Mevalonate + 2 NADP+ ⇌ 2 H+ + Hydroxymethylglutaryl CoA + 2 NADPH  (cytosol)
   Genes: HMPREF0538_RS06795 or LAR_RS05485_missing
   MetaNetX MNXR100659

2. Mevalonate kinase  atp (MEVK1), EC 2.7.1.36
   ATP + R Mevalonate → R 5 Phosphomevalonate + ADP + H+  (cytosol)
   Genes: HMPREF0538_RS10850
   Rhea 17065, 17066; KEGG R02245; MetaNetX MNXR101495

3. phosphomevalonate kinase (PMEVK), EC 2.7.4.2
   R 5 Phosphomevalonate + ATP → R 5 Diphosphomevalonate + ADP  (cytosol)
   Genes: HMPREF0538_RS10840

4. Diphosphomevalonate decarboxylase (DPMVD), EC 4.1.1.33
   R 5 Diphosphomevalonate + ATP → ADP + CO2 + Isopentenyl diphosphate + Phosphate  (cytosol)
   Genes: HMPREF0538_RS10845
   Rhea 23732, 23733; KEGG R01121; MetaNetX MNXR97776

5. mevalonate kinase (ctp) (MEVK2), EC 2.7.1.36
   CTP + R Mevalonate → R 5 Phosphomevalonate + CDP + H+  (cytosol)
   Genes: HMPREF0538_RS10850

6. mevalonate kinase (gtp) (MEVK3), EC 2.7.1.36
   GTP + R Mevalonate → R 5 Phosphomevalonate + GDP + H+  (cytosol)
   Genes: HMPREF0538_RS10850

7. mevalonate kinase (utp) (MEVK4), EC 2.7.1.36
   R Mevalonate + UTP → R 5 Phosphomevalonate + H+ + UDP  (cytosol)
   Genes: HMPREF0538_RS10850

Genes: HMPREF0538_RS10845, HMPREF0538_RS06795, LAR_RS05485_missing, HMPREF0538_RS10850, HMPREF0538_RS10840